iMK_draft04 (jdtibochab/sensitivityAnalysis): Nucleotide Salvage Pathway
Organism: an organism or community that the file does not name
9 reactions and 8 genes.
The model file names no subsystems; reactions are grouped by the subsystem or pathway that their identifiers have in BiGG, VMH, KEGG or MetaCyc, so a group may be only a fragment of its pathway.

1. ATP diphosphohydrolase (ATPH1), EC 3.6.1.5
   ATP C10H12N5O13P3 + 2 H2O → AMP C10H12N5O7P + 2 H+ + 2 Phosphate  (cytosol)
   Genes: CylT008079-RA

2. Nucleoside diphosphatase  GDP   Golgi (NDP3g), EC 3.6.1.42, 3.6.1.5, 3.6.1.6
   H2O + GDP → H+ + Phosphate + GMP  (Golgi apparatus)
   Genes: CylT005760-RA or CylT012535-RA or CylT027882-RA

3. Nucleoside diphosphatase  dGDP (NDP4), EC 3.1.3.5, 3.6.1.6
   DGDP C10H12N5O10P2 + H2O → DGMP C10H12N5O7P + H+ + Phosphate  (cytosol)
   Genes: CylT005760-RA or CylT012535-RA or CylT027882-RA

4. Nucleoside-triphosphatase (GTP) (periplasm) (NTP3pp), EC 3.6.1.15, 3.6.1.5, 3.6.5.1
   H2O + GTP → H+ + GDP + Phosphate  (compartment p)
   Genes: CylT018382-RA

5. Nucleoside triphosphate pyrophosphorylase (datp) (NTPP5), EC 3.6.1.19, 3.6.1.9
   DATP C10H12N5O12P3 + H2O → DAMP C10H12N5O6P + Diphosphate + H+  (cytosol)
   Genes: CylT019381-RA

6. Nucleoside triphosphate pyrophosphorylase (dttp) (NTPP7), EC 3.6.1.19, 3.6.1.9
   DTTP C10H13N2O14P3 + H2O → DTMP C10H13N2O8P + Diphosphate + H+  (cytosol)
   Genes: CylT019381-RA

7. 3',5'-cyclic-nucleotide phosphodiesterase (PDE4), EC 3.1.4.17, 3.1.4.35
   3',5'-Cyclic GMP + H2O → GMP C10H12N5O8P + H+  (cytosol)
   Genes: CylT000676-RA

8. UMP kinase  nuclear (UMPKn), EC 2.7.4.14, 2.7.4.22, 2.7.4.4
   ATP + UMP ⇌ ADP + UDP  (nucleus)
   Genes: CylT013699-RA

9. UTP diphosphohydrolase (UTPH1), EC 3.6.1.5
   2 H2O + UTP C9H11N2O15P3 → 2 H+ + 2 Phosphate + UMP C9H11N2O9P  (cytosol)
   Genes: CylT008079-RA

Genes: CylT008079-RA, CylT005760-RA, CylT012535-RA, CylT027882-RA, CylT018382-RA, CylT019381-RA, CylT000676-RA, CylT013699-RA